Phenylalanine, tyrosine and tryptophan biosynthesis in an organism or community that the file does not name
Subsystem of Rhodoluna (celawson87/reverseEcology), a genome-scale metabolic model of an organism or community that the file does not name. It holds 17 reactions and 16 genes.
The model file names no subsystems; reactions are grouped by the subsystem or pathway that their identifiers have in BiGG, VMH, KEGG or MetaCyc, so a group may be only a fragment of its pathway.

reaction | equation | compartment | EC | gene rule | PMID
Phosphoenolpyruvate:D-erythrose-4-phosphate | H2O + Phosphoenolpyruvate + D-Erythrose4-phosphate -> Phosphate + H+ + DAHP | cytosol | 2.5.1.54, 4.1.2.15 | unknown genes and Rhodoluna_CDS_2226 | -
2-Dehydro-3-deoxy-D-arabino-heptonate 7-phosphate phosphate-lyase | DAHP -> Phosphate + H+ + 5-Dehydroquinate | cytosol | 4.2.3.4 | Rhodoluna_CDS_2087 | -
3-Dehydroquinate hydro-lyase | 5-Dehydroquinate -> H2O + 3-Dehydroshikimate | cytosol | 4.2.1.10 | Rhodoluna_CDS_2088 | -
Shikimate:NADP+ 5-oxidoreductase | NADP + Shikimate <-> NADPH + H+ + 3-Dehydroshikimate | cytosol | 1.1.1.25, 1.1.1.282 | Rhodoluna_CDS_2084 | -
L-arogenate:NAD+ oxidoreductase | NAD + Pretyrosine -> NADH + CO2 + L-Tyrosine | cytosol | 1.3.1.43, 1.3.1.79 | Rhodoluna_CDS_2240 | -
1-(2-Carboxyphenylamino)-1-deoxy-D-ribulose-5-phosphate | H+ + 1-(2-carboxyphenylamino)-1-deoxyribulose 5-phosphate -> H2O + CO2 + Indoleglycerol phosphate | cytosol | 4.1.1.48 | Rhodoluna_CDS_2112 | -
(1S,2R)-1-C-(indol-3-yl)glycerol 3-phosphate | Indoleglycerol phosphate <-> Glyceraldehyde3-phosphate + indol | cytosol | 4.1.2.8, 4.2.1.20 | Rhodoluna_CDS_2114 and Rhodoluna_CDS_2113 | -
L-Serine hydro-lyase (adding indoleglycerol-phosphate) | L-Serine + indol -> H2O + L-Tryptophan | cytosol | 4.2.1.122, 4.2.1.20 | Rhodoluna_CDS_2114 and Rhodoluna_CDS_2113 | -
L-arogenate:NAD+ oxidoreductase | NADP + Pretyrosine -> NADPH + CO2 + L-Tyrosine | cytosol | 1.3.1.78, 1.3.1.79 | Rhodoluna_CDS_2240 | -
ATP:shikimate 3-phosphotransferase | ATP + Shikimate <-> ADP + 3-phosphoshikimate | cytosol | 2.7.1.71 | Rhodoluna_CDS_2086 | -
Phosphoenolpyruvate:3-phosphoshikimate | Phosphoenolpyruvate + 3-phosphoshikimate <-> Phosphate + H+ + 5-O--1-Carboxyvinyl-3-phosphoshikimate | cytosol | 2.5.1.19 | Rhodoluna_CDS_2307 | -
5-O-(1-Carboxyvinyl)-3-phosphoshikimate phosphate-lyase | 5-O--1-Carboxyvinyl-3-phosphoshikimate -> Phosphate + H+ + Chorismate | cytosol | 4.2.3.5 | Rhodoluna_CDS_2085 | -
Chorismate pyruvate-lyase (amino-accepting) | NH3 + Chorismate -> H2O + Pyruvate + H+ + Anthranilate | cytosol | 4.1.3.27 | Rhodoluna_CDS_1413 and Rhodoluna_CDS_2109 | -
N-(5-Phospho-D-ribosyl)anthranilate:pyrophosphate | Anthranilate + PRPP -> PPi + N-5-phosphoribosyl-anthranilate | cytosol | 2.4.2.18 | Rhodoluna_CDS_2184 | -
Chorismate pyruvate-lyase (amino-accepting) | L-Glutamine + Chorismate -> Pyruvate + L-Glutamate + H+ + Anthranilate | cytosol | 4.1.3.27 | Rhodoluna_CDS_1413 and Rhodoluna_CDS_2109 | -
Chorismate pyruvatemutase | Chorismate -> Prephenate | cytosol | 5.4.99.5 | Rhodoluna_CDS_2241 | -
Prephenate hydro-lyase (decarboxylating) | H+ + Prephenate -> H2O + CO2 + Phenylpyruvate | cytosol | 4.2.1.51, 4.2.1.91 | Rhodoluna_CDS_1441 | -

Genes: Rhodoluna_CDS_2087, Rhodoluna_CDS_2226, Rhodoluna_CDS_2240, Rhodoluna_CDS_2114, Rhodoluna_CDS_2113, Rhodoluna_CDS_2112, Rhodoluna_CDS_2088, Rhodoluna_CDS_1441, Rhodoluna_CDS_1413, Rhodoluna_CDS_2109, Rhodoluna_CDS_2085, Rhodoluna_CDS_2307, Rhodoluna_CDS_2086, Rhodoluna_CDS_2241, Rhodoluna_CDS_2084, Rhodoluna_CDS_2184